Cardiolipin Biosynthesis CL(10:0/12:0/16:1(9Z)/22:1(9Z)) (PW003836)

Organism: Saccharomyces cerevisiae S288C
Source: YMDB

Proteins:
Probable 1-acyl-sn-glycerol-3-phosphate acyltransferase (SLC1, YDL052C, P33333); Glycerol-3-phosphate O-acyltransferase 1 (GPT1, YBL011W, P32784); Glycerol-3-phosphate O-acyltransferase 2 (GPT2, YKR067W, P36148); Lysophospholipid acyltransferase (ALE1, YOR175C, Q08548); CDP-diacylglycerol--glycerol-3-phosphate 3-phosphatidyltransferase (PGS1, YCL004W, P25578); Phosphatidate cytidylyltransferase (CDS1, YBR029C, P38221); Cardiolipin synthase (CRD1, YDL142C, Q07560); Lipase 5 (TGL5, YOR081C, Q12043); Lipase 4 (TGL4, YKR089C, P36165); Phosphatidylglycerophosphatase GEP4, mitochondrial (GEP4, YHR100C, P38812); Taz1p (N1NWI7); Cld1p (N1P9W4); Mitochondrial distribution and morphology protein 35 (MDM35, YKL053C-A, O60200); Mitochondrial distribution and morphology protein 10 (MDM10, YAL010C, P18409); Maintenance of mitochondrial morphology protein 1 (MMM1, YLL006W, P41800); Mitochondrial distribution and morphology protein 34 (MDM34, YGL219C, P53083); Phosphatidate cytidylyltransferase, mitochondrial (TAM41, YGR046W, P53230); Protein UPS1, mitochondrial (UPS1, YLR193C, Q05776); Lysophosphatidic acid:oleoyl-CoA acyltransferase 1 (LOA1, YPR139C, Q06508); Mitochondrial distribution and morphology protein 12 (MDM12, YOL009C, Q92328)

Metabolites:
Coenzyme A; Glycerol 3-phosphate; Pyrophosphate; LPA(16:0/0:0); Cytidine triphosphate; Palmityl-CoA; Dihydroxyacetone phosphate; Cytidine monophosphate; NADPH; NADP; hexadec-2-enoyl-CoA; palmitoyl-CoA; hydron; water; phosphate; PA(16:0/16:1(9Z)); CL(10:0/12:0/16:1(9Z)/22:1(9Z)); 1-MLCL(0:0/10:0/12:0/16:1(9Z)); 2-MLCL(10:0/12:0/16:1(9Z)/0:0); CDP-DG(10:0/12:0); CDP-DG(16:1(9Z)/22:1(9Z)); PA(10:0/12:0); PGP(16:0/16:0); PG(16:0/16:0); Glycerone phosphate

Reactions of these enzymes among the pathway's metabolites:
1. PA(10:0/12:0) + Hydrogen Ion + Cytidine triphosphate => Pyrophosphate + CDP-DG(10:0/12:0); enzyme: Phosphatidate cytidylyltransferase (CDS1), Phosphatidate cytidylyltransferase, mitochondrial (TAM41)
2. CDP-DG(10:0/12:0) + Glycerol 3-phosphate => PGP(16:0/16:0) + Hydrogen Ion + Cytidine monophosphate; enzyme: CDP-diacylglycerol--glycerol-3-phosphate 3-phosphatidyltransferase (PGS1)
3. PGP(16:0/16:0) + water => phosphate + PG(16:0/16:0); enzyme: Phosphatidylglycerophosphatase GEP4, mitochondrial (GEP4)
4. PG(16:0/16:0) + CDP-DG(16:1(9Z)/22:1(9Z)) => Cytidine monophosphate + Hydrogen Ion + CL(10:0/12:0/16:1(9Z)/22:1(9Z)); enzyme: Cardiolipin synthase (CRD1)
5. CL(10:0/12:0/16:1(9Z)/22:1(9Z)) => 1-MLCL(0:0/10:0/12:0/16:1(9Z)); enzyme: Cld1p (N1P9W4)
6. 2-MLCL(10:0/12:0/16:1(9Z)/0:0) => CL(10:0/12:0/16:1(9Z)/22:1(9Z)); enzyme: Taz1p (N1NWI7)